One subsystem of AGORA2 Streptococcus dysgalactiae subsp equisimilis AC 2713, a genome-scale metabolic model of Streptococcus dysgalactiae subsp equisimilis AC 2713, version 2.01: 175 reactions and 5 genes.

1. 1-hydroxy S-ibuprofen beta-glucuronidase
   1-hydroxy S-ibuprofen-glucuronide + H2O -> 1-hydroxy S-ibuprofen + D-glucuronate + H+  (cytosol)
   Genes: 759913.3.1359_56.peg

2. 1-OH-midazolam-glucuronide beta-glucuronidase
   1-OH-midazolam-glucuronide + H2O -> 1-OH-midazolam + D-glucuronate  (cytosol)
   Genes: 759913.3.1359_56.peg

3. 2-hydroxy-atorvastatin-acyl-glucuronide beta-glucuronidase
   2-hydroxy-atorvastatin-acyl-glucuronide + H2O -> 2-hydroxy-atorvastatin-acid / ortho-hydroxy-atorvastatin acid + D-glucuronate + H+  (cytosol)
   Genes: 759913.3.1359_56.peg

4. 2-hydroxy-atorvastatin-lactone-glucuronide beta-glucuronidase
   2-hydroxy-atorvastatin-lactone-glucuronide + H2O -> 2-hydroxy-atorvastatin-lactone / ortho-hydroxy-atorvastatin lactone + D-glucuronate  (cytosol)
   Genes: 759913.3.1359_56.peg

5. 2-hydroxy-S-ibuprofen beta-glucuronidase
   2-hydroxy S-ibuprofen-glucuronide + H2O -> 2-hydroxy-S-ibuprofen + D-glucuronate + H+  (cytosol)
   Genes: 759913.3.1359_56.peg

6. 2-Hydroxy Carbamazepine Glucuronide beta-glucuronidase
   2-Hydroxy Carbamazepine Glucuronide + H2O -> 2-Hydroxycarbamazepine + D-glucuronate  (cytosol)
   Genes: 759913.3.1359_56.peg

7. 2-Hydroxymetronidazole Glucuronide beta-glucuronidase
   2-Hydroxymetronidazole Glucuronide + H2O -> 2-Hydroxymetronidazole + D-glucuronate  (cytosol)
   Genes: 759913.3.1359_56.peg

8. 3-hydroxy S-ibuprofen beta-glucuronidase
   3-hydroxy S-ibuprofen-glucuronide + H2O -> 3-hydroxy S-ibuprofen + D-glucuronate + H+  (cytosol)
   Genes: 759913.3.1359_56.peg

9. 3-Hydroxy Carbamazepine Glucuronide beta-glucuronidase
   3-Hydroxy Carbamazepine Glucuronide + H2O -> 3-Hydroxycarbamazepine + D-glucuronate  (cytosol)
   Genes: 759913.3.1359_56.peg

10. 3-Hydroxydesloratadine Glucuronide beta-glucuronidase
   3-Hydroxydesloratadine Glucuronide + H2O -> 3-Hydroxydesloratadine + D-glucuronate  (cytosol)
   Genes: 759913.3.1359_56.peg

11. 3-Hydroxy N-Desethylamiodarone Glucuronide (3-Hydroxy_MDEA_Glc) (M15) beta-glucuronidase
   3-Hydroxy N-Desethylamiodarone Glucuronide (3-Hydroxy_MDEA_Glc) (M15) + H2O -> 3-Hydroxy N-Desethylamiodarone (3-Hydroxy_MDEA) (M8) + D-glucuronate  (cytosol)
   Genes: 759913.3.1359_56.peg

12. 3-Hydroxymorphinan O-Glucuronide beta-glucuronidase
   3-Hydroxymorphinan O-Glucuronide + H2O -> 3-Hydroxymorphinan + D-glucuronate  (cytosol)
   Genes: 759913.3.1359_56.peg

13. 4-Dehydroxytempol 1-O-Glucuronide beta-glucuronidase
   4-Dehydroxytempol 1-O-Glucuronide + H2O -> 4-Dehydroxytempol + D-glucuronate + H+  (cytosol)
   Genes: 759913.3.1359_56.peg

14. 4-OH-midazolam-glucuronide beta-glucuronidase
   4-OH-midazolam-glucuronide + H2O -> 4-OH-midazolam + D-glucuronate  (cytosol)
   Genes: 759913.3.1359_56.peg

15. 4-Hydroxydiclofenac Glucuronide beta-glucuronidase
   4-Hydroxydiclofenac Glucuronide + H2O -> 4-Hydroxydiclofenac + D-glucuronate + H+  (cytosol)
   Genes: 759913.3.1359_56.peg

16. 4-Hydroxybenzyl Ketoprofen Glucuronide beta-glucuronidase
   4-Hydroxybenzyl Ketoprofen Glucuronide + H2O -> 4-Hydroxybenzyl Ketoprofen + D-glucuronate + H+  (cytosol)
   Genes: 759913.3.1359_56.peg

17. 4-Hydroxy Levamisole Glucuronide beta-glucuronidase
   4-Hydroxy Levamisole Glucuronide + H2O -> 4-Hydroxy Levamisole (M1) + D-glucuronate  (cytosol)
   Genes: 759913.3.1359_56.peg

18. 4-Hydroxymethamphetamine Glucuronide beta-glucuronidase
   4-Hydroxymethamphetamine Glucuronide + H2O -> 4-Hydroxymethamphetamine + D-glucuronate + H+  (cytosol)
   Genes: 759913.3.1359_56.peg

19. 4-Hydroxypropranolol Glucuronide beta-glucuronidase
   4-Hydroxypropranolol Glucuronide + H2O -> 4-Hydroxypropanolol + D-glucuronate  (cytosol)
   Genes: 759913.3.1359_56.peg

20. 4-Hydroxy Triazolam Glucuronide beta-glucuronidase
   4-Hydroxy Triazolam Glucuronide + H2O -> 4-Hydroxytriazolam + D-glucuronate  (cytosol)
   Genes: 759913.3.1359_56.peg

21. 4-Hydroxyvoriconazole Glucuronide beta-glucuronidase
   4-Hydroxyvoriconazole Glucuronide + H2O -> 4-Hydroxyvoriconazole + D-glucuronate + H+  (cytosol)
   Genes: 759913.3.1359_56.peg

22. 5-hydroxy-fluvastatin-glucuronide beta-glucuronidase
   5-hydroxy-fluvastatin-glucuronide + H2O -> 5-hydroxy-fluvastatin + D-glucuronate  (cytosol)
   Genes: 759913.3.1359_56.peg

23. 5-Hydroxy-Sulfapyridine-O-Glucuronide beta-glucuronidase
   5-Hydroxy-Sulfapyridine-O-Glucuronide + H2O -> 5-Hydroxy-Sulfapyridine + D-glucuronate + H+  (cytosol)
   Genes: 759913.3.1359_56.peg

24. 6-beta-OH-gliclazide-glucuronide beta-glucuronidase
   6-beta-OH-gliclazide-glucuronide + H2O -> 6-beta-OH-gliclazide + D-glucuronate  (cytosol)
   Genes: 759913.3.1359_56.peg

25. 6-hydroxy-fluvastatin-glucuronide beta-glucuronidase
   6-hydroxy-fluvastatin-glucuronide + H2O -> 6-hydroxy-fluvastatin + D-glucuronate  (cytosol)
   Genes: 759913.3.1359_56.peg

26. 7-beta-OH-gliclazide beta-glucuronidase
   7-beta-OH-gliclazide-glucuronide + H2O -> 7-beta-OH-gliclazide + D-glucuronate  (cytosol)
   Genes: 759913.3.1359_56.peg

27. 7-hydroxy-Efavirenz Glucuronide beta-glucuronidase
   7-hydroxy-Efavirenz Glucuronide + H2O -> 7-hydroxy-Efavirenz + D-glucuronate + H+  (cytosol)
   Genes: 759913.3.1359_56.peg

28. 8 14-Dihydroxyefavirenz Glucuronide beta-glucuronidase
   8,14-Dihydroxyefavirenz Glucuronide + H2O -> 8,14-Dihydroxyefavirenz + D-glucuronate + H+  (cytosol)
   Genes: 759913.3.1359_56.peg

29. 8-hydroxy-Efavirenz Glucuronide beta-glucuronidase
   8-hydroxy-Efavirenz Glucuronide + H2O -> 8-hydroxy-Efavirenz + D-glucuronate + H+  (cytosol)
   Genes: 759913.3.1359_56.peg

30. Acetaminophen glucuronide beta-glucuronidase
   Acetaminophen glucuronide + H2O -> acetaminophen/ paracetamol + D-glucuronate  (cytosol)
   Genes: 759913.3.1359_56.peg

31. Acetaminophen Glucuronide beta-glucuronidase
   Acetaminophen Glucuronide + H2O -> acetaminophen/ paracetamol + D-glucuronate  (cytosol)
   Genes: 759913.3.1359_56.peg

32. Acetyl 4-Aminobenzoylglycine Glucuronide beta-glucuronidase
   Acetyl 4-Aminobenzoylglycine Glucuronide + H2O -> Acetyl 4-Aminobenzoylglycine + D-glucuronate  (cytosol)
   Genes: 759913.3.1359_56.peg

33. 4-Hydroxyalprazolam Glucuronide beta-glucuronidase
   4-Hydroxyalprazolam Glucuronide + H2O -> 4-Hydroxyalprazolam + D-glucuronate  (cytosol)
   Genes: 759913.3.1359_56.peg

34. Alpha-Hydroxyalprazolam Glucuronide beta-glucuronidase
   Alpha-Hydroxyalprazolam Glucuronide + H2O -> Alpha-Hydroxyalprazolam + D-glucuronate  (cytosol)
   Genes: 759913.3.1359_56.peg

35. Desmethylalfentanil Glucuronide (AM14 Glucuronide) beta-glucuronidase
   Desmethylalfentanil Glucuronide (AM14 Glucuronide) + H2O -> Desmethylalfentanil (AM14) + D-glucuronate + H+  (cytosol)
   Genes: 759913.3.1359_56.peg

36. AM1c-glucuronide (cyclosporine) beta-glucuronidase
   AM1c-glucuronide (cyclosporine) + H2O -> AM1c (cyclosporine) + D-glucuronate  (cytosol)
   Genes: 759913.3.1359_56.peg

37. N-(4-Hydroxyphenyl)Propanamide Glucuronide (AM5 Glucuronide) beta-glucuronidase
   N-(4-Hydroxyphenyl)Propanamide Glucuronide (AM5 Glucuronide) + H2O -> N-(4-Hydroxyphenyl)Propanamide (AM5) + D-glucuronate + H+  (cytosol)
   Genes: 759913.3.1359_56.peg

38. Desmethylnoralfentanil Glucuronide (AM6 Glucuronide) beta-glucuronidase
   Desmethylnoralfentanil Glucuronide (AM6 Glucuronide) + H2O -> Desmethylnoralfentanil (AM6) + D-glucuronate + H+  (cytosol)
   Genes: 759913.3.1359_56.peg

39. Carboxylamiodarone Glucuronide (M19) beta-glucuronidase
   Carboxylamiodarone Glucuronide (M19) + H2O -> Carboxylamiodarone (M12) + D-glucuronate + H+  (cytosol)
   Genes: 759913.3.1359_56.peg

40. Amiodarone Glucuronide (M16) beta-glucuronidase
   Amiodarone Glucuronide (M16) + H2O -> Amiodarone + D-glucuronate + H+  (cytosol)
   Genes: 759913.3.1359_56.peg

41. Amantadine M6 Glucuronide beta-glucuronidase
   Amantadine M6 Glucuronide + H2O -> Oxidation Product Of M3 M6 + D-glucuronate  (cytosol)
   Genes: 759913.3.1359_56.peg

42. 4-Aminobenzoylglycine Glucuronide beta-glucuronidase
   4-Aminobenzoylglycine Glucuronide + H2O -> 4-Aminobenzoylglycine + D-glucuronate  (cytosol)
   Genes: 759913.3.1359_56.peg

43. atorvastatin-acyl-glucuronide / G2 beta-glucuronidase
   atorvastatin-acyl-glucuronide / G2 -> atorvastatin-lactone + D-glucuronate  (cytosol)
   Genes: 759913.3.1359_56.peg

44. atorvastatin-ether-glucuronide -G1 beta-glucuronidase
   atorvastatin-ether-glucuronide -G1 + 2 H2O -> atorvastatin-acid + 2 D-glucuronate  (cytosol)
   Genes: 759913.3.1359_56.peg

45. atorvastatin-lactone-ether-glucuronide / G3 beta-glucuronidase
   atorvastatin-lactone-ether-glucuronide / G3 + H2O -> atorvastatin-lactone + D-glucuronate  (cytosol)
   Genes: 759913.3.1359_56.peg

46. Bis-(P-Hydroxy-Phenyl)-Pyridyl-2-Methane Glucuronide beta-glucuronidase
   Bis-(P-Hydroxy-Phenyl)-Pyridyl-2-Methane Glucuronide + H2O -> (Bis-(P-Hydroxyphenyl)-Pyridyl-2-Methane + D-glucuronate + H+  (cytosol)
   Genes: 759913.3.1359_56.peg

47. BILR M10 beta-glucuronidase
   BILR M10 + H2O -> BILR 355 + D-glucuronate + H+  (cytosol)
   Genes: 759913.3.1359_56.peg

48. BILR M12 beta-glucuronidase
   BILR M12 + H2O -> BILR M7 + D-glucuronate + H+  (cytosol)
   Genes: 759913.3.1359_56.peg

49. BILR M15 beta-glucuronidase
   BILR M15 + H2O -> BILR M14 + D-glucuronate + H+  (cytosol)
   Genes: 759913.3.1359_56.peg

50. BILR M16 beta-glucuronidase
   BILR M16 + H2O -> BILR 355 + D-glucuronate + H+  (cytosol)
   Genes: 759913.3.1359_56.peg

51. Bosentan Glucuronide beta-glucuronidase
   Bosentan Glucuronide + H2O -> Bosentan + D-glucuronate + H+  (cytosol)
   Genes: 759913.3.1359_56.peg

52. Benzoic Acid Glucuronide beta-glucuronidase
   Benzoic Acid Glucuronide + H2O -> benzoate + D-glucuronate + H+  (cytosol)
   Genes: 759913.3.1359_56.peg

53. S-carboxy ibuprofen beta-glucuronidase
   S-carboxy ibuprofen glucuronide + H2O -> S-carboxy ibuprofen + D-glucuronate + H+  (cytosol)
   Genes: 759913.3.1359_56.peg

54. Carbamazepine Glucuronide beta-glucuronidase
   Carbamazepine Glucuronide + H2O -> Carbamazepine + D-glucuronate  (cytosol)
   Genes: 759913.3.1359_56.peg

55. CD6168 Glucuronide beta-glucuronidase
   CD6168 Glucuronide + H2O -> CD6168 + D-glucuronate + 2 H+  (cytosol)
   Genes: 759913.3.1359_56.peg

56. Chloramphenicol 3-Glucuronide beta-glucuronidase
   Chloramphenicol 3-Glucuronide + H2O -> Chloramphenicol + D-glucuronate  (cytosol)
   Genes: 759913.3.1359_56.peg

57. Chloramphenicol Microbiota nitroreduction
   Chloramphenicol + H+ + NADPH <-> H2O + NADP+ + Nitrosochloramphenicol  (cytosol)
   Genes: 759913.3.1086.peg or 759913.3.505.peg

58. Carboxycelecoxib Glucuronide beta-glucuronidase
   Carboxycelecoxib Glucuronide + H2O -> Carboxycelecoxib + D-glucuronate + H+  (cytosol)
   Genes: 759913.3.1359_56.peg

59. Celecoxib Glucuronide beta-glucuronidase
   Celecoxib Glucuronide + H2O -> Celecoxib + D-glucuronate  (cytosol)
   Genes: 759913.3.1359_56.peg

60. Clopidogrel Acyl-Beta-D-Glucuronide beta-glucuronidase
   Clopidogrel Acyl-Beta-D-Glucuronide + H2O -> Clopidogrel Carboxylic Acid + D-glucuronate  (cytosol)
   Genes: 759913.3.1359_56.peg

61. cerivastatin-M1-glucuronide beta-glucuronidase
   cerivastatin-M1-glucuronide + H2O -> cerivastatin-M1 + D-glucuronate  (cytosol)
   Genes: 759913.3.1359_56.peg

62. cerivastatin-M23-glucuronide beta-glucuronidase
   cerivastatin-M23-glucuronide + H2O -> cerivastatin-M23 + D-glucuronate  (cytosol)
   Genes: 759913.3.1359_56.peg

63. Clonazepam Microbiota nitroreduction
   Clonazepam + 3 H+ + 3 NADPH <-> 7-Aminoclonazepam + 2 H2O + 3 NADP+  (cytosol)
   Genes: 759913.3.1086.peg or 759913.3.505.peg

64. Deaminated Amiodarone Glucuronide (M14) beta-glucuronidase
   Deaminated Amiodarone Glucuronide (M14) + H2O -> Deaminated Amiodarone (M5) + D-glucuronate  (cytosol)
   Genes: 759913.3.1359_56.peg

65. Diclofenac Acyl Glucuronide beta-glucuronidase
   Diclofenac Acyl Glucuronide + H2O -> Diclofenac + D-glucuronate + H+  (cytosol)
   Genes: 759913.3.1359_56.peg

66. Di-N-Desethylamiodarone Glucuronide Conjugate (DDEA_Glc) beta-glucuronidase
   Di-N-Desethylamiodarone Glucuronide Conjugate (DDEA_Glc) + H2O -> Di-N-Desethylamiodarone (DDEA) + D-glucuronate  (cytosol)
   Genes: 759913.3.1359_56.peg

67. Desmethylastemozole Glucuronide beta-glucuronidase
   Desmethylastemozole Glucuronide + H2O -> Desmethylastemizole + D-glucuronate  (cytosol)
   Genes: 759913.3.1359_56.peg

68. Cytidine Deaminase (Gemcitabine)
   Gemcitabine + H2O + H+ -> 2,2-Difluorodeoxyuridine + Ammonium  (cytosol)
   Genes: 759913.3.1000.peg

69. Digoxin 16-Glucuronide beta-glucuronidase
   Digoxin 16-Glucuronide + H2O -> Digoxin + D-glucuronate + H+  (cytosol)
   Genes: 759913.3.1359_56.peg

70. Deleobuvir Glucuronide beta-glucuronidase
   Deleobuvir Glucuronide + H2O -> Deleobuvir + D-glucuronate + 2 H+  (cytosol)
   Genes: 759913.3.1359_56.peg

71. Donepezil Metabolite M11 beta-glucuronidase
   Donepezil Metabolite M11 + H2O -> 6-O-Desmethyldonepezil + D-glucuronate  (cytosol)
   Genes: 759913.3.1359_56.peg

72. Donepezil Metabolite M12 beta-glucuronidase
   Donepezil Metabolite M12 + H2O -> 5-O-Desmethyl Donepezil + D-glucuronate  (cytosol)
   Genes: 759913.3.1359_56.peg

73. Donepezil Metabolite M13 beta-glucuronidase
   Donepezil Metabolite M13 + H2O -> Donepezil Metabolite M9 + D-glucuronate  (cytosol)
   Genes: 759913.3.1359_56.peg

74. Donepezil Metabolite M14 beta-glucuronidase
   Donepezil Metabolite M14 + H2O -> Donepezil Metabolite M9 + D-glucuronate  (cytosol)
   Genes: 759913.3.1359_56.peg

75. Etravarine Dihydroxylated Glucuronide beta-glucuronidase
   Etravarine Dihydroxylated Glucuronide + H2O -> Etravarine Dihydroxylated (M4, M5, M6) + D-glucuronate + H+  (cytosol)
   Genes: 759913.3.1359_56.peg

76. Dihydroxyvoriconazole Glucuronide beta-glucuronidase
   Dihydroxyvoriconazole Glucuronide + H2O -> Dihydroxyvoriconazole + D-glucuronate + H+  (cytosol)
   Genes: 759913.3.1359_56.peg

77. Dextrorphan O-Glucuronide beta-glucuronidase
   Dextrorphan O-Glucuronide + H2O -> Dextrorphan + D-glucuronate + H+  (cytosol)
   Genes: 759913.3.1359_56.peg

78. Efavirenz Glucuronide beta-glucuronidase
   Efavirenz Glucuronide + H2O -> Efavirenz + D-glucuronate + H+  (cytosol)
   Genes: 759913.3.1359_56.peg

79. Eltrombopag Glucuronide (M2) beta-glucuronidase
   Eltrombopag Glucuronide (M2) + H2O -> Eltrombopag + D-glucuronate + H+  (cytosol)
   Genes: 759913.3.1359_56.peg

80. Eltrombopag M4 (Glucuronide Conjugate) beta-glucuronidase
   Eltrombopag M4 (Glucuronide Conjugate) + H2O -> D-glucuronate + H+ + Sb_Y (Intermediate Of M4)  (cytosol)
   Genes: 759913.3.1359_56.peg

81. Estradiol-17-glucuronide beta-glucuronidase
   17beta-estradiol 3-glucosiduronic acid + H2O -> Estradiol c + D-glucuronate + H+  (cytosol)
   Genes: 759913.3.1359_56.peg

82. Estriol-16-glucuronide beta-glucuronidase
   16-Glucuronide-estriol + H2O -> Estriol c + D-glucuronate + H+  (cytosol)
   Genes: 759913.3.1359_56.peg

83. Estrone-3-glucuronide beta-glucuronidase
   estrone 3-glucosiduronic acid + H2O -> Estrone cytosol + D-glucuronate + H+  (cytosol)
   Genes: 759913.3.1359_56.peg

84. Ezetimibe Glucuronide beta-glucuronidase
   Ezetimibe Glucuronide + H2O -> Ezetimibe + D-glucuronate  (cytosol)
   Genes: 759913.3.1359_56.peg

85. fluvstatin-glucuronide beta-glucuronidase
   fluvstatin-glucuronide + H2O -> fluvastatin + D-glucuronate  (cytosol)
   Genes: 759913.3.1359_56.peg

86. des-isopropyl-dihydro-fluvastatin-tetranor-glucuronide beta-glucuronidase
   des-isopropyl-dihydro-fluvastatin-tetranor-glucuronide + H2O -> des-isopropyl-dihydro-fluvastatin-tetranor + D-glucuronate  (cytosol)
   Genes: 759913.3.1359_56.peg

87. B-Galactosidase (Lactulose), Extracellular
   H2O + Lactulose -> D-Fructose + D-Galactose  (extracellular space)
   Genes: 759913.3.1638_8.peg

88. Galantamine Glucuronide beta-glucuronidase
   Galantamine Glucuronide + H2O -> D-glucuronate + Galantamine  (cytosol)
   Genes: 759913.3.1359_56.peg

89. Gemfibrozil 1-O-Beta-Glucuronide beta-glucuronidase
   Gemfibrozil 1-O-Beta-Glucuronide + H2O -> D-glucuronate + Gemfibrozil + H+  (cytosol)
   Genes: 759913.3.1359_56.peg

90. M3 Glucuronide beta-glucuronidase
   M3 Glucuronide + H2O -> D-glucuronate + Gemfibrozil M3 (Benzoic Acid Metabolite) + H+  (cytosol)
   Genes: 759913.3.1359_56.peg

91. M2 Glucuronide beta-glucuronidase
   M2 Glucuronide + H2O -> D-glucuronate + Gemfibrozil M2 (Benzyl Alcohol Metabolite) + H+  (cytosol)
   Genes: 759913.3.1359_56.peg

92. M1 Glucuronide beta-glucuronidase
   M1 Glucuronide + H2O -> D-glucuronate + Gemfibrozil M1 (4-Ring Hydroxylated Metabolite) + H+  (cytosol)
   Genes: 759913.3.1359_56.peg

93. glucuronide-thiomethyl-acetaminophen conjugate beta-glucuronidase
   glucuronide-thiomethyl-acetaminophen conjugate + H2O -> D-glucuronate + thiomethyl-conjugate-acetaminophen  (cytosol)
   Genes: 759913.3.1359_56.peg

94. Hesperetin 3 7-Diglucuronide beta-glucuronidase
   H2O + Hesperetin 3,7-Diglucuronide -> D-glucuronate + Hesperetin 7-O-Glucuronide (Aglycone Of Hesperidin)  (cytosol)
   Genes: 759913.3.1359_56.peg

95. Hesperetin 7-O-Glucuronide (Aglycone Of Hesperidin) beta-glucuronidase
   H2O + Hesperetin 7-O-Glucuronide (Aglycone Of Hesperidin) -> D-glucuronate + Hesperetin  (cytosol)
   Genes: 759913.3.1359_56.peg

96. Hesperetin 3 7-Diglucuronide beta-glucuronidase
   H2O + Hesperetin 3,7-Diglucuronide -> D-glucuronate + Hesperetin 3-O-Glucuronide (Aglycone Of Hesperidin)  (cytosol)
   Genes: 759913.3.1359_56.peg

97. Hesperetin 3-O-Glucuronide (Aglycone Of Hesperidin) beta-glucuronidase
   H2O + Hesperetin 3-O-Glucuronide (Aglycone Of Hesperidin) -> D-glucuronate + Hesperetin  (cytosol)
   Genes: 759913.3.1359_56.peg

98. Hesperetin 3-O-Glucuronide 7-Sulfate beta-glucuronidase
   H2O + Hesperetin 3-O-Glucuronide 7-Sulfate -> D-glucuronate + H+ + Hesperetin 7-O-Sulfate  (cytosol)
   Genes: 759913.3.1359_56.peg

99. Hesperetin 7-O-Glucuronide 3-Sulfate beta-glucuronidase
   H2O + Hesperetin 7-O-Glucuronide 3-Sulfate -> D-glucuronate + H+ + Hesperetin 3-O-Sulfate  (cytosol)
   Genes: 759913.3.1359_56.peg

100. ibuprofen acyl glucuronide beta-glucuronidase
   H2O + ibuprofen acyl glucuronide -> D-glucuronate + H+ + ibuprofen-S  (cytosol)
   Genes: 759913.3.1359_56.peg

101. Indomethacin Glucuronide beta-glucuronidase
   H2O + Indomethacin Glucuronide -> D-glucuronate + H+ + Indomethacin  (cytosol)
   Genes: 759913.3.1359_56.peg

102. Indanyl Glucuronide M1 beta-glucuronidase
   H2O + Indanyl Glucuronide M1 -> D-glucuronate + H+ + Indinavir  (cytosol)
   Genes: 759913.3.1359_56.peg

103. Isosorbide 5-Mononitrate 2-Beta-D-Glucuronide beta-glucuronidase
   H2O + Isosorbide 5-Mononitrate 2-Beta-D-Glucuronide -> D-glucuronate + Isosorbide 5-Mononitrate  (cytosol)
   Genes: 759913.3.1359_56.peg

104. Ketoprofen Glucuronide beta-glucuronidase
   H2O + Ketoprofen Glucuronide -> D-glucuronate + H+ + Ketoprofen (2-(3-Benzoylphenyl)Propionic Acid)  (cytosol)
   Genes: 759913.3.1359_56.peg

105. Losartan-N1-glucuronide beta-glucuronidase
   H2O + Losartan-N1-glucuronide -> D-glucuronate + H+ + Losartan  (cytosol)
   Genes: 759913.3.1359_56.peg

106. Losartan-M4 (glucuronide derivative) beta-glucuronidase
   H2O + Losartan-M4 (glucuronide derivative) -> D-glucuronate + H+ + Losartan-E3174/ losartan-M6  (cytosol)
   Genes: 759913.3.1359_56.peg

107. Losartan-N2-glucuronide / Losartan-M7 beta-glucuronidase
   H2O + Losartan-N2-glucuronide / Losartan-M7 -> D-glucuronate + H+ + Losartan  (cytosol)
   Genes: 759913.3.1359_56.peg

108. Midazolam-glucuronide beta-glucuronidase
   H2O + Midazolam-Glucuronide -> D-glucuronate + H+ + Midazolam  (cytosol)
   Genes: 759913.3.1359_56.peg

109. Midazolam Glucuronide beta-glucuronidase
   H2O + Midazolam Glucuronide -> D-glucuronate + Midazolam  (cytosol)
   Genes: 759913.3.1359_56.peg

110. Misonidazole Glucuronide beta-glucuronidase
   H2O + Misonidazole Glucuronide -> D-glucuronate + Misonidazole  (cytosol)
   Genes: 759913.3.1359_56.peg

111. Morphine 3-Glucuronide beta-glucuronidase
   H2O + Morphine 3-Glucuronide -> D-glucuronate + H+ + Morphine  (cytosol)
   Genes: 759913.3.1359_56.peg

112. Morphine 6-Glucuronide beta-glucuronidase
   H2O + Morphine 6-Glucuronide -> D-glucuronate + H+ + Morphine  (cytosol)
   Genes: 759913.3.1359_56.peg

113. Metronidazole Beta-D-Glucuronide beta-glucuronidase
   H2O + Metronidazole Beta-D-Glucuronide -> D-glucuronate + Metronidazole  (cytosol)
   Genes: 759913.3.1359_56.peg

114. Nisoldipine (M5) Glucuronide beta-glucuronidase
   H2O + Nisoldipine (M5) Glucuronide -> D-glucuronate + H+ + Nisoldipine (M5)  (cytosol)
   Genes: 759913.3.1359_56.peg

115. Norverapamil Glucuronide beta-glucuronidase
   H2O + H+ + Norverapamil Glucuronide -> D-glucuronate + Norverapamil  (cytosol)
   Genes: 759913.3.1359_56.peg

116. Nitrazepam Microbiota nitroreduction
   3 H+ + 3 NADPH + Nitrazepam, Benzalin, Neozepam <-> 7-Amino Nitrozepam + 2 H2O + 3 NADP+  (cytosol)
   Genes: 759913.3.1086.peg or 759913.3.505.peg

117. N-Hydroxylated Phenacetin Glucuronide beta-glucuronidase
   N-Hydroxylated Phenacetin Glucuronide + H2O -> N-Hydroxylated Phenacetin + D-glucuronate  (cytosol)
   Genes: 759913.3.1359_56.peg

118. O-Desmethylepigalantamine Glucuronide beta-glucuronidase
   H2O + O-Desmethylepigalantamine Glucuronide -> D-glucuronate + O-Desmethylepigalantamine  (cytosol)
   Genes: 759913.3.1359_56.peg

119. O-Desmethylgalantamine Glucuronide beta-glucuronidase
   H2O + O-Desmethylgalantamine Glucuronide -> D-glucuronate + O-Desmethylgalantamine  (cytosol)
   Genes: 759913.3.1359_56.peg

120. Etravarine Monohydroxylated Glucuronide (M7) beta-glucuronidase
   H2O + Etravarine Monohydroxylated Glucuronide (M7) -> D-glucuronate + H+ + Etravarine Monohydroxylated (M1, M2, M3)  (cytosol)
   Genes: 759913.3.1359_56.peg

121. Phenobarbital O-Glucuronide beta-glucuronidase
   H2O + Phenobarbital O-Glucuronide -> D-glucuronate + P-Hydroxyphenobarbital  (cytosol)
   Genes: 759913.3.1359_56.peg

122. 3-(3-Hydroxyphenyl)Propionate Glucuronide beta-glucuronidase
   H2O + 3-(3-Hydroxyphenyl)Propionate Glucuronide -> D-glucuronate + p-hydroxyphenylpropionic acid  (cytosol)
   Genes: 759913.3.1359_56.peg

123. Phenacetin Glucuronide beta-glucuronidase
   H2O + Phenacetin Glucuronide -> N-Hydroxylated Phenacetin + D-glucuronate  (cytosol)
   Genes: 759913.3.1359_56.peg

124. Probenecid Acyl Beta-D-Glucuronide beta-glucuronidase
   H2O + Probenecid Acyl Beta-D-Glucuronide -> D-glucuronate + H+ + Probenecid  (cytosol)
   Genes: 759913.3.1359_56.peg

125. Prontosil Glucuronide beta-glucuronidase
   H2O + Prontosil Glucuronide -> D-glucuronate + Prontosil  (cytosol)
   Genes: 759913.3.1359_56.peg

126. Propranolol Glucuronide beta-glucuronidase
   H2O + Propranolol Glucuronide -> D-glucuronate + Propranolol  (cytosol)
   Genes: 759913.3.1359_56.peg

127. Paroxetine Mii Glucuronide beta-glucuronidase
   H2O + Paroxetine Mii Glucuronide -> D-glucuronate + H+ + Paroxetine Mii  (cytosol)
   Genes: 759913.3.1359_56.peg

128. Paroxetine Mi Glucuronide beta-glucuronidase
   H2O + Paroxetine Mi Glucuronide -> D-glucuronate + H+ + Paroxetine Mi  (cytosol)
   Genes: 759913.3.1359_56.peg

129. pitavastatin-glucuronide beta-glucuronidase
   2 H2O + pitavastatin-glucuronide -> 2 D-glucuronate + 2 H+ + pitavastatin  (cytosol)
   Genes: 759913.3.1359_56.peg

130. pravastatin glucuronide beta-glucuronidase
   H2O + pravastatin glucuronide -> D-glucuronate + pravastatin  (cytosol)
   Genes: 759913.3.1359_56.peg

131. Lactam N-Glucuronide Of R406 beta-glucuronidase
   H2O + Lactam N-Glucuronide Of R406 -> D-glucuronate + H+ + R406  (cytosol)
   Genes: 759913.3.1359_56.peg

132. Glucuronide R529 beta-glucuronidase
   H2O + Glucuronide R529 -> D-glucuronate + H+ + R529  (cytosol)
   Genes: 759913.3.1359_56.peg

133. Regorafenib-glucuronide beta-glucuronidase
   H2O + regorafenib-N-ß-glucuronide -> D-glucuronate + H+ + Regorafenib  (cytosol)
   Genes: 759913.3.1359_56.peg

134. Repaglinide Acyl-Beta-D-Glucuronide beta-glucuronidase
   H2O + Repaglinide Acyl-Beta-D-Glucuronide -> D-glucuronate + H+ + Repaglinide  (cytosol)
   Genes: 759913.3.1359_56.peg

135. SKF 104557 Carbamyl Glucuronide beta-glucuronidase
   H2O + SKF 104557 Carbamyl Glucuronide -> CO2 + D-glucuronate + H+ + SKF 104557 (N-Despropyl Ropinirole)  (cytosol)
   Genes: 759913.3.1359_56.peg

136. SKF 96990 Glucuronide beta-glucuronidase
   H2O + SKF 96990 Glucuronide -> D-glucuronate + SKF 96990  (cytosol)
   Genes: 759913.3.1359_56.peg

137. SKF 89124 Glucuronide beta-glucuronidase
   H2O + SKF 89124 Glucuronide -> D-glucuronate + Hydroxy Ropinirole  (cytosol)
   Genes: 759913.3.1359_56.peg

138. rosuvastatin-glucuronide beta-glucuronidase
   2 H2O + rosuvastatin-glucuronide -> 2 D-glucuronate + 2 H+ + rosuvastatin  (cytosol)
   Genes: 759913.3.1359_56.peg

139. R-6-Hydroxywarfarin Glucuronate beta-glucuronidase
   R-6-Hydroxywarfarin Glucuronate + H2O -> R-6-Hydroxywarfarin + D-glucuronate + 2 H+  (cytosol)
   Genes: 759913.3.1359_56.peg

140. R-7-Hydroxy Warfarin Glucuronate beta-glucuronidase
   R-7-Hydroxy Warfarin Glucuronate + H2O -> R-7-Hydroxywarfarin + D-glucuronate + 2 H+  (cytosol)
   Genes: 759913.3.1359_56.peg

141. R-8-Hydroxywarfarin Glucuronate beta-glucuronidase
   R-8-Hydroxywarfarin Glucuronate + H2O -> R-8-Hydroxywarfarin + D-glucuronate + 2 H+  (cytosol)
   Genes: 759913.3.1359_56.peg

142. SCH 488128 beta-glucuronidase
   H2O + SCH 488128 -> Ezetimibe + D-glucuronate  (cytosol)
   Genes: 759913.3.1359_56.peg

143. SCH 57871 Glucuronide beta-glucuronidase
   H2O + SCH 57871 Glucuronide -> D-glucuronate + SCH 57871  (cytosol)
   Genes: 759913.3.1359_56.peg

144. Nw 1689 Acyl Glucuronide beta-glucuronidase
   H2O + Nw 1689 Acyl Glucuronide -> D-glucuronate + H+ + Nw 1689 (N-Dealkylated Safinamide)  (cytosol)
   Genes: 759913.3.1359_56.peg

145. Sulfathiazole Glucuronide beta-glucuronidase
   H2O + Sulfathiazole Glucuronide -> D-glucuronate + Sulfathiazole  (cytosol)
   Genes: 759913.3.1359_56.peg

146. simvastatin-acyl-glucuronide beta-glucuronidase
   H2O + simvastatin-acyl-glucuronide -> D-glucuronate + H+ + simvastatin dihydroxy acid form  (cytosol)
   Genes: 759913.3.1359_56.peg

147. 2-Sulfamoylacetylphenol Glucuronide beta-glucuronidase
   H2O + 2-Sulfamoylacetylphenol Glucuronide -> D-glucuronate + H+ + 2-Sulfamoylacetylphenol  (cytosol)
   Genes: 759913.3.1359_56.peg

148. SN38 glucuronide beta-glucuronidase
   H2O + SN38 glucuronide -> D-glucuronate + H+ + SN-38  (cytosol)
   Genes: 759913.3.1359_56.peg

149. Sulfinpyrazone Glucuronide beta-glucuronidase
   H2O + Sulfinpyrazone Glucuronide -> D-glucuronate + Sulfinpyrazone  (cytosol)
   Genes: 759913.3.1359_56.peg

150. Sulfinpyrazone Sulfone Glucuronide beta-glucuronidase
   H2O + Sulfinpyrazone Sulfone Glucuronide -> D-glucuronate + Sulfinpyrazone Sulfone  (cytosol)
   Genes: 759913.3.1359_56.peg

151. Sitagliptin M3 (Ether Glucuronide Conjugate Of A Hydroxylated Derivative) beta-glucuronidase
   H2O + Sitagliptin M3 (Ether Glucuronide Conjugate Of A Hydroxylated Derivative) -> D-glucuronate + Sitagliptin  (cytosol)
   Genes: 759913.3.1359_56.peg

152. Sitagliptin M4 (N-Carbomyl Glucuronide Conjugate) beta-glucuronidase
   H2O + H+ + Sitagliptin M4 (N-Carbomyl Glucuronide Conjugate) -> CO2 + D-glucuronate + Sitagliptin  (cytosol)
   Genes: 759913.3.1359_56.peg

153. S-4-Hydroxywarfarin Glucuronate beta-glucuronidase
   S-4-Hydroxywarfarin Glucuronate + H2O -> S-4-Hydroxywarfarin + D-glucuronate + 2 H+  (cytosol)
   Genes: 759913.3.1359_56.peg

154. S-6-Hydroxywarfarin Glucuronate beta-glucuronidase
   S-6-Hydroxywarfarin Glucuronate + H2O -> S-6-Hydroxywarfarin + D-glucuronate + 2 H+  (cytosol)
   Genes: 759913.3.1359_56.peg

155. N-(2-Methyl-3-Chlorophenyl)-Anthranilic Acid beta-glucuronidase
   H2O + N-(2-Methyl-3-Chlorophenyl)-Anthranilic Acid -> D-glucuronate + H+ + Tolfenamic Acid  (cytosol)
   Genes: 759913.3.1359_56.peg

156. Troglitazone Glucuronide beta-glucuronidase
   H2O + Troglitazone Glucuronide -> D-glucuronate + Troglitazone  (cytosol)
   Genes: 759913.3.1359_56.peg

157. N-(2-Hydroxymethyl-3-Chlorophenyl)-Anthranilic Acid beta-glucuronidase
   H2O + N-(2-Hydroxymethyl-3-Chlorophenyl)-Anthranilic Acid -> D-glucuronate + H+ + Tolfenamic Acid 2  (cytosol)
   Genes: 759913.3.1359_56.peg

158. N-(2-Hydroxymethyl-3-Chloro-4-Hydroxyphenyl)-Anthranilic Acid beta-glucuronidase
   H2O + N-(2-Hydroxymethyl-3-Chloro-4-Hydroxyphenyl)-Anthranilic Acid -> D-glucuronate + H+ + Tolfenamic Acid 2A  (cytosol)
   Genes: 759913.3.1359_56.peg

159. N-(2-Formyl-3-Chlorophenyl) Anthranilic Acid beta-glucuronidase
   H2O + N-(2-Formyl-3-Chlorophenyl) Anthranilic Acid -> D-glucuronate + H+ + Tolfenamic Acid 3  (cytosol)
   Genes: 759913.3.1359_56.peg

160. Tolfenamic Acid M4A beta-glucuronidase
   H2O + Tolfenamic Acid M4A -> D-glucuronate + H+ + Tolfenamic Acid 1A  (cytosol)
   Genes: 759913.3.1359_56.peg

161. N-(2-Methyl-3- Chloro-4-Hydroxyphenyl)-Anthranilic Acid beta-glucuronidase
   H2O + N-(2-Methyl-3- Chloro-4-Hydroxyphenyl)-Anthranilic Acid -> D-glucuronate + H+ + Tolfenamic Acid 1A  (cytosol)
   Genes: 759913.3.1359_56.peg

162. Tolfenamic Acid M5A beta-glucuronidase
   H2O + Tolfenamic Acid M5A -> D-glucuronate + Tolfenamic Acid 1B  (cytosol)
   Genes: 759913.3.1359_56.peg

163. Tolfenamic Acid M5B beta-glucuronidase
   H2O + Tolfenamic Acid M5B -> D-glucuronate + N-(2-Methyl-3-Chloro-5-Hydroxyphenyl)-Anthranilic Acid  (cytosol)
   Genes: 759913.3.1359_56.peg

164. N-(2-Methyl-3-Chloro-5-Hydroxyphenyl)-Anthranilic Acid beta-glucuronidase
   H2O + N-(2-Methyl-3-Chloro-5-Hydroxyphenyl)-Anthranilic Acid -> D-glucuronate + H+ + Tolfenamic Acid 1B  (cytosol)
   Genes: 759913.3.1359_56.peg

165. N-(2-Carboxy-3-Chlorophenyl)-Anthranilic Acid beta-glucuronidase
   H2O + N-(2-Carboxy-3-Chlorophenyl)-Anthranilic Acid -> D-glucuronate + H+ + Tolfenamic Acid 4  (cytosol)
   Genes: 759913.3.1359_56.peg

166. N-(2-Methyl-3-Chloro-4-Metoxyphenyl)-Anthranilic Acid beta-glucuronidase
   H2O + N-(2-Methyl-3-Chloro-4-Metoxyphenyl)-Anthranilic Acid -> D-glucuronate + H+ + Tolfenamic Acid 1X  (cytosol)
   Genes: 759913.3.1359_56.peg

167. Telmisartan Glucuronide beta-glucuronidase
   H2O + Telmisartan Glucuronide -> D-glucuronate + H+ + Telmisartan  (cytosol)
   Genes: 759913.3.1359_56.peg

168. Tolcapone N-Acetyl Amino Glucuronide beta-glucuronidase
   H2O + Tolcapone N-Acetyl Amino Glucuronide -> D-glucuronate + Tolcapone N-Acetyl Amino Metabolite  (cytosol)
   Genes: 759913.3.1359_56.peg

169. Tolcapone Amine Glucuronide beta-glucuronidase
   H2O + Tolcapone Amine Glucuronide -> D-glucuronate + Tolcapone Amine Derivative  (cytosol)
   Genes: 759913.3.1359_56.peg

170. Tolcapone 3-Beta-D-Glucuronide beta-glucuronidase
   H2O + Tolcapone 3-Beta-D-Glucuronide -> D-glucuronate + Tolcapone  (cytosol)
   Genes: 759913.3.1359_56.peg

171. Tempol 1-O-Glucuronide And 4-O-Glucoside beta-glucuronidase
   H2O + Tempol 1-O-Glucuronide And 4-O-Glucoside -> D-glucuronate + H+ + Tempol 4-O-Glucoside  (cytosol)
   Genes: 759913.3.1359_56.peg

172. Tempol 4-O-Glucuronide beta-glucuronidase
   H2O + Tempol 4-O-Glucuronide -> D-glucuronate + H+ + Tempol Hydroxylamine  (cytosol)
   Genes: 759913.3.1359_56.peg

173. thiomethyl-sulphoxide-acetaminophen-glucuronide beta-glucuronidase
   H2O + thiomethyl-sulphoxide-acetaminophen-glucuronide -> D-glucuronate + thiomethyl-sulphoxide-conjugate-acetaminophen  (cytosol)
   Genes: 759913.3.1359_56.peg

174. Eltrombopag M3 (Glucuronide Conjugate) beta-glucuronidase
   2 S-Adenosyl-L-homocysteine + Eltrombopag M3 (Glucuronide Conjugate) + 4 H+ + 2 NADH -> 2 S-Adenosyl-L-methionine + D-glucuronate + 2 NAD+ + Sb-611855 (Intermediate Of M3)  (cytosol)
   Genes: 759913.3.1359_56.peg

175. glucuronide-conjugate of 3-methoxy-acetaminophen beta-glucuronidase
   S-Adenosyl-L-methionine + glucuronide-conjugate of 3-methoxy-acetaminophen + H2O -> 3-methoxy-acetaminophen + S-Adenosyl-L-homocysteine + D-glucuronate + H+  (cytosol)
   Genes: 759913.3.1359_56.peg

Genes: 759913.3.1359_56.peg, 759913.3.1086.peg, 759913.3.505.peg, 759913.3.1000.peg, 759913.3.1638_8.peg

Subsystem: Drug metabolism